Cysteine Metabolism in an organism or community that the file does not name
Subsystem of iVcor (maureencarey/paradigm), a genome-scale metabolic model of an organism or community that the file does not name. It holds 3 reactions.
The model file names no subsystems; reactions are grouped by the subsystem or pathway that their identifiers have in BiGG, VMH, KEGG or MetaCyc, so a group may be only a fragment of its pathway.

- Cys Gly + H2O -> L-Cysteine + Glycine in the cytoplasm. Alanyl aminopeptidase (cys-gly) (EC 3.4.11.1, 3.4.11.2, 3.4.13.18, 3.4.11.23, 3.4.13.-), no gene assigned.
- ATP + GTP + H2O + Sulfate -> Adenosine 5'-phosphosulfate + GDP + Phosphate + Diphosphate in the cytoplasm. Sulfate adenyltransferase (EC 2.7.7.4), no gene assigned.
- Adenosine 5'-phosphosulfate + ATP -> ADP + H+ + 3'-Phosphoadenylyl sulfate in the cytoplasm. Adenylyl-sulfate kinase (EC 2.7.1.25), no gene assigned.